universe_bacteria (cdanielmachado/carveme): Glycine and Serine Metabolism
Organism: an organism or community that the file does not name
18 reactions.
The model file names no subsystems; reactions are grouped by the subsystem or pathway that their identifiers have in BiGG, VMH, KEGG or MetaCyc, so a group may be only a fragment of its pathway.

1. 4-hydroxy-L-threonine aldolase
   4-Hydroxy-L-threonine ⇌ Glycolaldehyde + Glycine  (cytosol)

2. Alanine glyoxylate aminotransferase  irreversible, EC 2.6.1.44
   L-Alanine + Glyoxylate ⇌ Glycine + Pyruvate  (cytosol)
   Rhea 24248, 24249; KEGG R00369; MetaNetX MNXR95618

3. Glycine hydroxymethyltransferase, reversible, EC 2.1.2.1
   L-Serine + 5,6,7,8-Tetrahydrofolate ⇌ Glycine + H2O + 5,10-Methylenetetrahydrofolate  (cytosol)
   Rhea 15481, 15482; KEGG R00945; MetaNetX MNXR100142

4. Glycine C-acetyltransferase, EC 2.3.1.29, 2.3.1.37
   Acetyl-CoA + Glycine ⇌ L-2-Amino-3-oxobutanoate + CoA  (cytosol)
   Rhea 20736, 20737; KEGG R00371; MetaNetX MNXR100313

5. (S)-alpha-hydroxyglutarate dehydrogenase, EC 1.1.1.272, 1.1.1.399
   (S)-2-Hydroxyglutarate + NAD+ ⇌ 2-Oxoglutarate + H+ + NADH  (cytosol)
   MetaNetX MNXR95630

6. D-serine dehydrogenase
   NADP+ + D-Serine ⇌ 2-Aminomalonate semialdehyde + H+ + NADPH  (cytosol)
   Rhea 30107, 30108; MetaNetX MNXR97797

7. L-serine dehydrogenase, EC 1.1.1.276
   NADP+ + L-Serine ⇌ 2-Aminomalonate semialdehyde + H+ + NADPH  (cytosol)
   Rhea 21596, 21597; KEGG R06126; MetaNetX MNXR101242

8. Glycerate kinase, EC 2.7.1.165, 2.7.1.31
   ATP + (R)-Glycerate → D-Glycerate 2-phosphate + ADP + H+  (cytosol)
   Rhea 27377, 27378; KEGG R08572; MetaNetX MNXR100329

9. Homoserine dehydrogenase  NADH   irreversible, EC 1.1.1.3
   L-Aspartate 4-semialdehyde + H+ + NADH → L-Homoserine + NAD+  (cytosol)
   Rhea 15757, 15758; KEGG R01773; MetaNetX MNXR100735

10. Phosphoglycerate dehydrogenase, EC 1.1.1.95
   3-Phospho-D-glycerate + NAD+ → 3-Phosphohydroxypyruvate + H+ + NADH  (cytosol)
   Rhea 12641, 12642; KEGG R01513; MetaNetX MNXR102527

11. Phosphoserine transaminase, EC 2.6.1.52
   3-Phosphohydroxypyruvate + L-Glutamate → 2-Oxoglutarate + O-Phospho-L-serine  (cytosol)
   Rhea 14329, 14330; KEGG R04173; MetaNetX MNXR103225

12. Phosphoserine phosphatase (L-serine), EC 3.1.3.3
   H2O + O-Phospho-L-serine → Phosphate + L-Serine  (cytosol)
   Rhea 21208, 21209; KEGG R00582; MetaNetX MNXR103260

13. L-serine deaminase, EC 4.3.1.15, 4.3.1.17, 4.3.1.19
   L-Serine → Ammonium + Pyruvate  (cytosol)
   Rhea 19169, 19170; KEGG R00220, R00223; MetaNetX MNXR104339

14. Phospho-L-serine phosphatase (periplasmic), EC 3.1.3.3
   H2O + O-Phospho-L-serine → Phosphate + L-Serine  (periplasm)
   Rhea 21208, 21209; KEGG R00582; MetaNetX MNXR103260

15. Sarcosine oxidase, EC 1.5.3.1
   H2O + O2 + Sarcosine → Formaldehyde + Glycine + Hydrogen peroxide  (cytosol)
   Rhea 13313, 13314; KEGG R00610; MetaNetX MNXR104272

16. D-serine deaminase, EC 4.3.1.18
   D-Serine → Ammonium + Pyruvate  (cytosol)
   Rhea 13977, 13978; KEGG R00221; MetaNetX MNXR104338

17. S-2-hydroxyglutarate oxidase
   (S)-2-Hydroxyglutarate + O2 → 2-Oxoglutarate + Hydrogen peroxide  (cytosol)

18. L-threonine dehydrogenase, EC 1.1.1.103
   NAD+ + L-Threonine → L-2-Amino-3-oxobutanoate + H+ + NADH  (cytosol)
   Rhea 13161, 13162; KEGG R01465; MetaNetX MNXR103402